Chlorocyclohexane and chlorobenzene degradation in Methylobacterium radiotolerans (strain ATCC 27329 / DSM 1819 / JCM 2831)
Subsystem of Path2Models BMID000000140767, a genome-scale metabolic model of Methylobacterium radiotolerans (strain ATCC 27329 / DSM 1819 / JCM 2831). It holds 12 reactions and 12 genes.
The model assigns no subsystems; reactions are grouped by the KEGG pathway of their KEGG reaction, so a group may be only a fragment of its pathway. Arrows are two-way because the pipeline did not curate directions.

1. R06851, EC 1.14.13.-
   H2O + NADP(+) + benzene-1,2,4-triol <-> H(+) + hydroquinone + dioxygen + NADPH  (intracellular)
   Genes: MRAD2831_RS60945 [Mrad2831_5868]
   KEGG R06851

2. benzene,NADH:oxygene 1,2-oxidoreductase, EC 1.14.12.3
   H(+) + NADH(2-) + benzene + dioxygen <-> cis-1,2-dihydrobenzene-1,2-diol + NAD(+)  (intracellular)
   Genes: MRAD2831_RS49655 [Mrad2831_3561]
   KEGG R03543

3. R05448, EC 1.14.13.-
   H2O + 2,6-dichloro-p-hydroquinone + NAD(+) <-> H(+) + NADH(2-) + dioxygen + 2,6-dichlorophenol  (intracellular)
   Genes: MRAD2831_RS60945 [Mrad2831_5868]
   KEGG R05448

4. R05449, EC 1.14.13.-
   H2O + 2,6-dichloro-p-hydroquinone + Cl(-) + 2 NAD(+) <-> H(+) + 2 NADH(2-) + dioxygen + 2,4,6-trichlorophenol  (intracellular)
   Genes: MRAD2831_RS60945 [Mrad2831_5868]
   KEGG R05449

5. R05446, EC 1.14.13.-
   H2O + Cl(-) + 5-chlorohydroxyquinol + 2 NAD(+) <-> H(+) + 2 NADH(2-) + 2,5-dichloro-p-quinol + dioxygen  (intracellular)
   Genes: MRAD2831_RS49655 [Mrad2831_3561]
   KEGG R05446

6. 4-carboxymethylenebut-2-en-4-olide lactonohydrolase, EC 3.1.1.45
   H2O + trans-dienelactone <-> H(+) + maleylacetate  (intracellular)
   Genes: MRAD2831_RS45545 [Mrad2831_2733] or MetaCyc_GJB5_4621_MONOMER or MetaCyc_GJB5_2766_MONOMER
   KEGG R06838

7. 4-Carboxymethylenebut-2-en-4-olide lactonohydrolase, EC 3.1.1.45
   H2O + 4-carboxylatomethylenebut-2-en-4-olide <-> H(+) + maleylacetate  (intracellular)
   Genes: MRAD2831_RS45545 [Mrad2831_2733] or MetaCyc_GJB5_4621_MONOMER or MetaCyc_GJB5_2766_MONOMER
   KEGG R03893

8. Chloroacetic acid halidohydrolase, EC 3.8.1.10, 3.8.1.2, 3.8.1.3, 3.8.1.9
   H(+) + glycolate + Cl(-) <-> chloroacetate + H2O  (intracellular)
   Genes: MRAD2831_RS40205 [Mrad2831_1661] or MRAD2831_RS44720 [Mrad2831_2564] or MRAD2831_RS54290 [Mrad2831_4499] or MRAD2831_RS58305 [Mrad2831_5331] or MetaCyc_GJB5_2596_MONOMER or MetaCyc_GJB5_4555_MONOMER or MetaCyc_GJB5_5393_MONOMER
   KEGG R05287

9. 4-carboxymethylenebut-2-en-4-olide lactonohydrolase, EC 3.1.1.45
   H2O + 2,5-dichloro-trans-dienelactone <-> H(+) + 2,5-dichloro-4-oxohex-2-enedioate(2-)  (intracellular)
   Genes: MRAD2831_RS45545 [Mrad2831_2733]
   KEGG R06835

10. R05511, EC 3.1.1.45
   H2O + cis-2-chloro-4-carboxylatomethylenebut-2-en-1,4-olide <-> H(+) + 2-chloromaleylacetate  (intracellular)
   Genes: MRAD2831_RS45545 [Mrad2831_2733]
   KEGG R05511

11. Protoanemonin lactonohydrolase, EC 3.1.1.45
   H2O + protoanemonin <-> H(+) + cis-Acetylacrylate  (intracellular)
   Genes: MRAD2831_RS45545 [Mrad2831_2733]
   KEGG R05510

12. 2,3,5-trichlorodienelactone lactonohydrolase, EC 3.1.1.45
   H2O + 2,3,5-Trichlorodienelactone <-> H(+) + 2,3,5-trichloromaleylacetic acid  (intracellular)
   Genes: MRAD2831_RS45545 [Mrad2831_2733]
   KEGG R09136

Genes: MRAD2831_RS60945, MRAD2831_RS45545, MetaCyc_GJB5_4621_MONOMER, MetaCyc_GJB5_2766_MONOMER, MRAD2831_RS40205, MRAD2831_RS44720, MRAD2831_RS54290, MRAD2831_RS58305, MetaCyc_GJB5_2596_MONOMER, MetaCyc_GJB5_4555_MONOMER, MetaCyc_GJB5_5393_MONOMER, MRAD2831_RS49655